Bifidobacterium_18 (cgj-tang/MAMBO_MCMC_run): Starch and sucrose metabolism
Organism: an organism or community that the file does not name
10 reactions and 26 genes.
The model file names no subsystems; reactions are grouped by the subsystem or pathway that their identifiers have in BiGG, VMH, KEGG or MetaCyc, so a group may be only a fragment of its pathway.

1. Sucrose:orthophosphate alpha-D-glucosyltransferase (rxn00577_c0), EC 2.4.1.7
   Phosphate + H+ + Sucrose <=> D-Fructose + Glucose-1-phosphate  (cytosol_0)
   Genes: (kb|g.3517.peg.1896) or (kb|g.3517.peg.1636)

2. ATP:alpha-D-glucose-1-phosphate adenyltransferase (rxn00695_c0), EC 2.7.7.27
   ATP + Glucose-1-phosphate <=> PPi + ADPglucose  (cytosol_0)
   Genes: (kb|g.3517.peg.309) and unknown gene

3. Maltodextrin glucosidase (maltotriose) (rxn05746_c0), EC 2.4.1.8, 3.2.1.20
   H2O + Amylotriose <=> D-Glucose + Maltose  (cytosol_0)
   Genes: kb|g.3517.peg.1130

4. Amylomaltase (maltotriose) (rxn08126_c0), EC 2.4.1.25, 2.4.1.8, 3.2.1.20
   Maltose + Amylotriose <=> D-Glucose + Maltotetraose  (cytosol_0)
   Genes: (kb|g.3517.peg.1434) or (kb|g.3517.peg.1118)

5. Amylomaltase (maltotetraose) (rxn08127_c0), EC 2.4.1.25, 2.4.1.8, 3.2.1.20
   Maltose + Maltotetraose <=> D-Glucose + Maltopentaose  (cytosol_0)
   Genes: (kb|g.3517.peg.1434) or (kb|g.3517.peg.1118)

6. Amylomaltase (maltopentaose) (rxn08128_c0), EC 2.4.1.25, 2.4.1.8, 3.2.1.20
   Maltose + Maltopentaose <=> D-Glucose + Maltohexaose  (cytosol_0)
   Genes: (kb|g.3517.peg.1434) or (kb|g.3517.peg.1118)

7. Maltose alpha-D-glucosylmutase (rxn01134_c0), EC 5.4.99.16
   Maltose <=> TRHL  (cytosol_0)
   Genes: kb|g.3517.peg.1230

8. alpha-D-Glucoside glucohydrolase (rxn00022_c0), EC 3.2.1.20
   H2O + Maltose => 2 D-Glucose  (cytosol_0)
   Genes: (kb|g.3517.peg.1130) or ((kb|g.3517.peg.1085) or (kb|g.3517.peg.723) or (kb|g.3517.peg.1037)) or (kb|g.3517.peg.1642)

9. 1,4-beta-D-Glucan glucohydrolase (rxn00222_c0), EC 3.2.1.21, 3.2.1.74
   H2O + CELB => 2 D-Glucose  (cytosol_0)
   Genes: (kb|g.3517.peg.1464) or (kb|g.3517.peg.1754) or (kb|g.3517.peg.259) or (kb|g.3517.peg.1392) or (kb|g.3517.peg.175) or (kb|g.3517.peg.268) or (kb|g.3517.peg.1635) or (kb|g.3517.peg.762) or (kb|g.3517.peg.2137) or (kb|g.3517.peg.1307) or (kb|g.3517.peg.1359) or (kb|g.3517.peg.1374) or (kb|g.3517.peg.1867) or (kb|g.3517.peg.828)

10. beta-D-Glucoside glucohydrolase (rxn00020_c0), EC 3.2.1.21
   H2O + CELB => 2 beta-D-Glucose  (cytosol_0)
   Genes: ((kb|g.3517.peg.1464) or (kb|g.3517.peg.1754) or (kb|g.3517.peg.259) or (kb|g.3517.peg.1392) or (kb|g.3517.peg.175) or (kb|g.3517.peg.268) or (kb|g.3517.peg.1635) or (kb|g.3517.peg.762) or (kb|g.3517.peg.2137) or (kb|g.3517.peg.1307) or (kb|g.3517.peg.1359) or (kb|g.3517.peg.1374) or (kb|g.3517.peg.1867) or (kb|g.3517.peg.828)) or (kb|g.3517.peg.919)